# Alanine, aspartate and glutamate metabolism - Brucella ceti TE10759-12
KEGG pathway bcet00250
Organism: Brucella ceti TE10759-12 (Prokaryotes > Bacteria > Alphaproteobacteria > Brucella)
Derived from the reference map by orthology, which does not show that the pathway is active here.
Only part of this genome's gene assignments is listed here.
Class: Metabolism > Amino acid metabolism

GABA (gamma-Aminobutyrate) shunt (module M00027, complete in this genome):
Step 1: L-Glutamate => 4-Aminobutanoate. L-Glutamate <=> 4-Aminobutanoate + CO2 (R00261, EC 4.1.1.15). Catalysed by glutamate decarboxylase: gadB (V910_200881).
Step 2: 4-Aminobutanoate <=> Succinate semialdehyde. 4-Aminobutanoate + Pyruvate <=> Succinate semialdehyde + L-Alanine (R10178, EC 2.6.1.96). Catalysed by 4-aminobutyrate---pyruvate transaminase: V910_101783.
Step 3: Succinate semialdehyde => Succinate. Succinate semialdehyde + NAD+ + H2O <=> Succinate + NADH + H+ (R00713, EC 1.2.1.16). Catalysed by succinate-semialdehyde dehydrogenase / glutarate-semialdehyde dehydrogenase: V910_100380, V910_200219, V910_200841. Alternatively: Succinate semialdehyde + NADP+ + H2O <=> Succinate + NADPH + H+ (R00714, EC 1.2.1.16, 1.2.1.79). Catalysed by succinate-semialdehyde dehydrogenase / glutarate-semialdehyde dehydrogenase: V910_100380, V910_200219, V910_200841.

Further reactions:
* L-Glutamate <=> Ammonia + 2-Oxoglutarate. L-Glutamate + NAD+ + H2O <=> 2-Oxoglutarate + Ammonia + NADH + H+ (R00243, EC 1.4.1.2). Catalysed by glutamate dehydrogenase: V910_100224.
* L-Glutamate <=> Ammonia + 2-Oxoglutarate. L-Glutamate + NADP+ + H2O <=> 2-Oxoglutarate + Ammonia + NADPH + H+ (R00248, EC 1.4.1.13, 1.4.1.4). Catalysed by glutamate dehydrogenase (NADP+): V910_101749; glutamate synthase (NADPH) large chain: gltB (V910_200041); glutamate synthase (NADPH) small chain: V910_200040.
* L-Glutamine + 2-Oxoglutarate => L-Glutamate. 2 L-Glutamate + NADP+ <=> L-Glutamine + 2-Oxoglutarate + NADPH + H+ (R00114, EC 1.4.1.13). Catalysed by glutamate synthase (NADPH) large chain: gltB; glutamate synthase (NADPH) small chain: V910_200040.
* L-Glutamate => L-Glutamine. ATP + L-Glutamate + Ammonia <=> ADP + Orthophosphate + L-Glutamine (R00253, EC 6.3.1.2). Catalysed by glutamine synthetase: V910_100986, V910_200517, V910_200537.
* L-Glutamine => Ammonia + L-Glutamate. L-Glutamine + H2O <=> L-Glutamate + Ammonia (R00256, EC 3.5.1.2, 6.3.5.5). Catalysed by glutaminase: V910_200879; carbamoyl-phosphate synthase large subunit: V910_100515; carbamoyl-phosphate synthase small subunit: V910_100520; phosphoribosylformylglycinamidine synthase subunit PurQ / glutaminase: V910_101137.
* L-Glutamine => Carbamoyl phosphate. 2 ATP + L-Glutamine + HCO3- + H2O <=> 2 ADP + Orthophosphate + L-Glutamate + Carbamoyl phosphate (R00575, EC 6.3.5.5). Catalysed by carbamoyl-phosphate synthase large subunit: V910_100515; carbamoyl-phosphate synthase small subunit: V910_100520.
* L-Glutamine => D-Glucosamine 6-phosphate. L-Glutamine + D-Fructose 6-phosphate <=> L-Glutamate + D-Glucosamine 6-phosphate (R00768, EC 2.6.1.16). Catalysed by glutamine---fructose-6-phosphate transaminase (isomerizing): V910_200380, V910_200671.
* L-Glutamine => 5-Phosphoribosylamine. 5-Phosphoribosylamine + Diphosphate + L-Glutamate <=> L-Glutamine + 5-Phospho-alpha-D-ribose 1-diphosphate + H2O (R01072, EC 2.4.2.14). Catalysed by amidophosphoribosyltransferase: V910_101512.
* (S)-1-Pyrroline-5-carboxylate <=> L-Glutamate. (S)-1-Pyrroline-5-carboxylate + NAD+ + 2 H2O <=> L-Glutamate + NADH + H+ (R00707, EC 1.2.1.88). Catalysed by RHH-type transcriptional regulator, proline utilization regulon repressor / proline dehydrogenase / delta 1-pyrroline-5-carboxylate dehydrogenase: V910_200546.
* (S)-1-Pyrroline-5-carboxylate <=> L-Glutamate. (S)-1-Pyrroline-5-carboxylate + NADP+ + 2 H2O <=> L-Glutamate + NADPH + H+ (R00708, EC 1.2.1.88). Catalysed by RHH-type transcriptional regulator, proline utilization regulon repressor / proline dehydrogenase / delta 1-pyrroline-5-carboxylate dehydrogenase: V910_200546.
* L-Aspartate <=> Oxaloacetate. L-Aspartate + 2-Oxoglutarate <=> Oxaloacetate + L-Glutamate (R00355, EC 2.6.1.1). Catalysed by aspartate aminotransferase: V910_100509.
* L-Asparagine => L-Aspartate. L-Asparagine + H2O <=> L-Aspartate + Ammonia (R00485, EC 3.5.1.1). Catalysed by L-asparaginase: V910_100101.
* L-Aspartate => Fumarate. L-Aspartate <=> Fumarate + Ammonia (R00490, EC 4.3.1.1). Catalysed by aspartate ammonia-lyase: V910_100103.
* L-Aspartate => N6-(1,2-Dicarboxyethyl)-AMP. GTP + IMP + L-Aspartate <=> GDP + Orthophosphate + N6-(1,2-Dicarboxyethyl)-AMP (R01135, EC 6.3.4.4). Catalysed by adenylosuccinate synthase: purA (V910_100342).
* N6-(1,2-Dicarboxyethyl)-AMP => Fumarate. N6-(1,2-Dicarboxyethyl)-AMP <=> Fumarate + AMP (R01083, EC 4.3.2.2). Catalysed by adenylosuccinate lyase: V910_101130.
* L-Aspartate => N-Carbamoyl-L-aspartate. Carbamoyl phosphate + L-Aspartate <=> Orthophosphate + N-Carbamoyl-L-aspartate (R01397, EC 2.1.3.2). Catalysed by aspartate carbamoyltransferase catalytic subunit: V910_200654.
* L-Aspartate => N-(L-Arginino)succinate. ATP + L-Citrulline + L-Aspartate <=> AMP + Diphosphate + N-(L-Arginino)succinate (R01954, EC 6.3.4.5). Catalysed by argininosuccinate synthase: V910_101894.
* N-(L-Arginino)succinate => Fumarate. N-(L-Arginino)succinate <=> Fumarate + L-Arginine (R01086, EC 4.3.2.1). Catalysed by argininosuccinate lyase: argH (V910_100082).

Modules complete in this genome:
* GABA (gamma-Aminobutyrate) shunt (M00027)
